Phenylalanine, tyrosine and tryptophan biosynthesis in an organism or community that the file does not name
Subsystem of P2_G7 (Mvgnu/glyclact), a genome-scale metabolic model of an organism or community that the file does not name. It holds 4 reactions and 1 gene.
The model file names no subsystems; reactions are grouped by the subsystem or pathway that their identifiers have in BiGG, VMH, KEGG or MetaCyc, so a group may be only a fragment of its pathway.

- Pyrroloquinoline-quinone + Quinate <=> 3-Dehydroquinate + Reduced pyrroloquinoline-quinone in the cytosol. Quinate dehydrogenase  pyrroloquinoline quinone (EC 1.1.5.8, 1.1.99.25), encoded by DPBBEEMP_00878.
- NADP+ + Quinate <=> 3-Dehydroquinate + H+ + NADPH in the cytosol. Quinate dehydrogenase  NADP, no gene assigned.
- Pyrroloquinoline-quinone + Shikimate <=> 3-Dehydroshikimate + Reduced pyrroloquinoline-quinone in the cytosol. QSDH, encoded by DPBBEEMP_00878.
- 3-Dehydroshikimate + H+ + NADH => NAD+ + Shikimate in the cytosol. SKDH_1, no gene assigned.